Vitamins and Cofactor Biosynthesis in Snodgrassella alvi wkB2
Subsystem of Snodgrassella_alvi_wkB2GF (mSoraya/microbial_interactions), a genome-scale metabolic model of Snodgrassella alvi wkB2. It holds 4 reactions and 4 genes.
The model file names no subsystems; reactions are grouped by the subsystem or pathway that their identifiers have in BiGG, VMH, KEGG or MetaCyc, so a group may be only a fragment of its pathway.

1. Acyl Carrier Protein Synthase, EC 3.6.1.-
   CoA + H2O -> 2 H+ + Pantetheine 4'-phosphate + Adenosine 3',5'-bisphosphate  (cytosol)
   Genes: SALWKB2_RS08245 [WP_025331200_1]

2. Phosphopantothenate-cysteine ligase, EC 6.3.2.5
   D-4'-Phosphopantothenate + CTP + L-Cysteine -> N-((R)-4-Phosphopantothenoyl)-L-cysteine + CDP + H+ + Phosphate  (cytosol)
   Genes: WP_025331192.1

3. Oxygen Independent coproporphyrinogen-III oxidase
   2 S-Adenosyl-L-methionine + Coproporphyrinogen III + 2 NADPH + 2 Ferredoxin (oxidized form 4:2) -> 2 CO2 + 2 5'-Deoxyadenosine + 2 H+ + 2 L-Methionine + 2 NADP+ + Protoporphyrinogen IX + 2 Ferredoxin (reduced form 4:2)  (cytosol)
   Genes: hutW [WP_051506487_1]

4. 2C-methyl-D-erythritol 2,4 cyclodiphosphate dehydratase
   2-C-methyl-D-erythritol 2,4-cyclodiphosphate + H+ + Ferredoxin (reduced form 4:2) -> 1-hydroxy-2-methyl-2-(E)-butenyl 4-diphosphate + H2O + Ferredoxin (oxidized form 4:2)  (cytosol)
   Genes: ispG [WP_025330805_1]